626935.0 (lanl/friendlyNets): Sulfur metabolism
Organism: Collinsella tanakaei
4 reactions and 1 gene.
The model file names no subsystems; reactions are grouped by the subsystem or pathway that their identifiers have in BiGG, VMH, KEGG or MetaCyc, so a group may be only a fragment of its pathway.

- 3-phosphoadenylylsulfate + trdrd => Adenosine 3-5-bisphosphate + H+ + Sulfite + trdox in the cytosol. adenosine 3',5'-bisphosphate,sulfite:oxidized-thioredoxin oxidoreductase (3'-phosphoadenosine-5'-phosphosulfate -forming) (EC 1.8.4.8), encoded by PWM22155.1.
- 2 Cytochrome c3+ + H2S => H+ + S + 2 Cytochrome c2+ in the cytosol. hydrogen-sulfide:flavocytochrome c oxidoreductase (EC 1.8.2.3), no gene assigned.
- 5 H2O + 8 Cytochrome c3+ + H2S2O3 => 2 Sulfate + 11 H+ + 8 Cytochrome c2+ in the cytosol. rxn40040_c0, no gene assigned.
- Sulfate + H+ + H2S2O3 => Trithionate + H2O in the cytosol. Trithionate thiosulfohydrolase (EC 3.12.1.1), no gene assigned.